Pyruvate Metabolism in Mycobacterium tuberculosis
Subsystem of Mycobacterium tuberculosis iNJ661v (igemuoftATG/fba-database), a genome-scale metabolic model of Mycobacterium tuberculosis. It holds 17 reactions and 15 genes.

reaction | equation | compartment | EC | gene rule | PMID
BDH: R 3 HydroxybutanoateNAD oxidoreductase | R-3-Hydroxybutanoate + Nicotinamide-adenine-dinucleotide ⇌ Acetoacetate + Nicotinamide-adenine-dinucleotide-reduced + H | cytosol | 1.1.1.30 | - | -
ACACCT: acetyl CoAacetoacetyl CoA transferase | Acetoacetate + Acetyl-CoA ⇌ Acetoacetyl-CoA + Acetate | cytosol | 2.8.3.8, 2.8.3.9 | - | -
ACACT1r: acetyl CoA C acetyltransferase | 2 Acetyl-CoA ⇌ Acetoacetyl-CoA + Coenzyme-A | cytosol | 2.3.1.9 | fadA4 [Rv1323] | -
ACALDi: acetaldehyde dehydrogenase acetylating | Acetaldehyde + Coenzyme-A + Nicotinamide-adenine-dinucleotide → Acetyl-CoA + H + Nicotinamide-adenine-dinucleotide-reduced | cytosol | - | hsaG [Rv3535c] | -
ACCOACr: acetyl CoA carboxylase reversible reaction | ATP + Bicarbonate + Acetyl-CoA ⇌ Malonyl-CoA + ADP + H + Phosphate | cytosol | - | (accD3 [Rv0904c]  and  accD5 [Rv3280])  or  (accD5 [Rv3280]  and  accE5 [Rv3281]) | -
MALS: malate synthase | H2O + Acetyl-CoA + Glyoxylate → L-Malate + Coenzyme-A + H | cytosol | 2.3.3.9 | glcB [Rv1837c] | -
PFL: pyruvate formate lyase | Pyruvate + Coenzyme-A → Formate + Acetyl-CoA | cytosol | 2.3.1.54 | - | -
PTAr: phosphotransacetylase | Phosphate + Acetyl-CoA ⇌ Coenzyme-A + Acetyl-phosphate | cytosol | 2.3.1.8 | pta [Rv0408] | -
ACKr: acetate kinase | Acetate + ATP ⇌ Acetyl-phosphate + ADP | cytosol | 2.7.2.1, 2.7.2.15 | ackA [Rv0409] | -
ME1: malic enzyme NAD | L-Malate + Nicotinamide-adenine-dinucleotide → Pyruvate + Nicotinamide-adenine-dinucleotide-reduced + CO2 | cytosol | 1.1.1.38, 1.1.1.39 | mez [Rv2332] | -
PPDK: Pyruvate phosphate dikinase | ATP + Pyruvate + Phosphate → Phosphoenolpyruvate + AMP + Diphosphate + H | cytosol | 2.7.9.1 | ppdK [Rv1127c] | -
HOPNTAL: 4 hydroxy 2 oxopentanoate aldolase | 4-Hydroxy-2-oxopentanoate → Acetaldehyde + Pyruvate | cytosol | 4.1.2, 4.1.2.n4, 4.1.3.39 | mhpE [Rv3469c]  or  hsaF [Rv3534c] | -
INDPYRD: Indole 3 pyruvate decarboxylase | Indolepyruvate + H ⇌ CO2 + Indole-3-acetaldehyde | cytosol | 4.1.1.43, 4.1.1.74 | pdc [Rv0853c] | -
LO: L lactate oxidase | O2 + L-Lactate → Acetate + CO2 + H2O | cytosol | 1.13.12.4 | - | -
L_LACD: L Lactate dehydrogenase irreversible | L-Lactate + 2 Ferricytochrome-c → 2 Ferrocytochrome-c + Pyruvate | cytosol | - | Rv0694 | -
L_LACD2: L Lactate dehydrogenase ubiquinone | L-Lactate + Ubiquinone-8 → Ubiquinol-8 + Pyruvate | cytosol | 1.1.2.3 | lldD2 [Rv1872c] | -
L_LACD3: L Lactate dehydrogenase menaquinone | Menaquinone-8 + L-Lactate → Pyruvate + Menaquinol-8 | cytosol | 1.1.2.3 | lldD2 [Rv1872c] | -